# Cardiolipin Biosynthesis CL(10:0/12:0/21:0/a-21:0) (SMP0176650, PW178342)

Organism: Homo sapiens
Category: Metabolite Pathway / Metabolic

## Description
Cardiolipin (CL) is an important component of the inner mitochondrial membrane where it constitutes about 20% of the total lipid composition. It is essential for the optimal function of numerous enzymes that are involved in mitochondrial energy metabolism (Wikipedia). Cardiolipin biosynthesis occurs mainly in the mitochondria, but there also exists an alternative synthesis route for CDP-diacylglycerol that takes place in the endoplasmic reticulum. This second route may supplement this pathway. All membrane-localized enzymes are coloured dark green in the image. First, dihydroxyacetone phosphate (or glycerone phosphate) from glycolysis is used by the cytosolic enzyme glycerol-3-phosphate dehydrogenase [NAD(+)] to synthesize sn-glycerol 3-phosphate. Second, the mitochondrial outer membrane enzyme glycerol-3-phosphate acyltransferase esterifies an acyl-group to the sn-1 position of sn-glycerol 3-phosphate to form 1-acyl-sn-glycerol 3-phosphate (lysophosphatidic acid or LPA). Third, the enzyme 1-acyl-sn-glycerol-3-phosphate acyltransferase converts LPA into phosphatidic acid (PA or 1,2-diacyl-sn-glycerol 3-phosphate) by esterifying an acyl-group to the sn-2 position of the glycerol backbone. PA is then transferred to the inner mitochondrial membrane to continue cardiolipin synthesis. Fourth, magnesium-dependent phosphatidate cytidylyltransferase catalyzes the conversion of PA into CDP-diacylglycerol. Fifth, CDP-diacylglycerol--glycerol-3-phosphate 3-phosphatidyltransferase synthesizes phosphatidylglycerophosphate (PGP). Sixth, phosphatidylglycerophosphatase and protein-tyrosine phosphatase dephosphorylates PGP to form phosphatidylglycerol (PG). Last, cardiolipin synthase catalyzes the synthesis of cardiolipin by transferring a phosphatidyl group from a second CDP-diacylglycerol to PG. It requires a divalent metal cation cofactor.

## References
PMID 16678169, PMID 21173190, PMID 22409430, PMID 16460752, PMID 24549054, PMID 7772607, PMID 14702039, PMID 17974005